modelS (sulheim/iKS1317): Alanine and Aspartate Metabolism
Organism: Streptomyces coelicolor A3(2)
6 reactions and 7 genes.
The model file names no subsystems; reactions are grouped by the subsystem or pathway that their identifiers have in BiGG, VMH, KEGG or MetaCyc, so a group may be only a fragment of its pathway.

- L-Alanine <=> D-Alanine in the cytoplasm. alanine racemase (EC 5.1.1.1), encoded by alr [SCO4745].
- 2-Oxoglutarate + L-Alanine <=> L-Glutamate + Pyruvate in the cytoplasm. L-alanine transaminase (EC 2.6.1.2), encoded by 2SCK36.07c [SCO4984] or SC2H4.04c [SCO6222].
- 2-Oxoglutarate + L-Aspartate <=> L-Glutamate + Oxaloacetate in the cytoplasm. aspartate transaminase (EC 2.6.1.1), encoded by SCO4645 or SCH10.36 [SCO3658].
- L-Asparagine + H2O => L-Aspartate + Ammonium in the cytoplasm. L-asparaginase (EC 3.5.1.38), no gene assigned.
- L-Aspartate + ATP + L-Glutamine + H2O => AMP + L-Asparagine + L-Glutamate + H+ + Diphosphate in the cytoplasm. asparagine synthase (glutamine-hydrolysing) (EC 6.3.5.4), encoded by SCF62.12 [SCO0386].
- L-Aspartate + H2O + O2 => Hydrogen peroxide + Ammonium + Oxaloacetate in the cytoplasm. L-aspartate oxidase (EC 1.4.3.16), encoded by SCO3382.

Genes: alr, 2SCK36.07c, SC2H4.04c, SCF62.12, SCO3382, SCO4645, SCH10.36